aspartate synthesis in Arabidopsis thaliana
Subsystem of Arnold2014_fum2_Cntl_Loopless_100220 (HAHerrmann/FluxSamplingCol0Fum2), a genome-scale metabolic model of Arabidopsis thaliana. It holds 5 reactions and 11 genes.

1. Asp aminotransferase, EC 2.6.1.1
   Oxaloacetate + Glutamate <-> Aspartate + alpha-Ketoglutarate, 2-Oxoglutarate  (cytosol)
   Genes: ACS12 [AT5G51690] or ACS10 [AT1G62960] or ASP4 [AT1G62800] or ASP2 [AT5G19550]

2. Asp aminotransferase, EC 2.6.1.1
   Glutamate + Oxaloacetate -> Aspartate + alpha-Ketoglutarate, 2-Oxoglutarate  (chloroplast)
   Genes: AAT [AT2G22250] or ASP5 [AT4G31990] Closed in the default model.

3. Asp aminotransferase, EC 2.6.1.1
   Glutamate + Oxaloacetate <-> alpha-Ketoglutarate, 2-Oxoglutarate + Aspartate  (mitochondrion)
   Genes: ASP3 [AT5G11520] or ASP1 [AT2G30970]

4. Asp aminotransferase, EC 2.6.1.1
   Glutamate + Oxaloacetate -> Aspartate + alpha-Ketoglutarate, 2-Oxoglutarate  (peroxisome)
   Genes: ASP3 [AT5G11520] Closed in the default model.

5. Asnase_c, EC 3.5.1.1
   Asparagine + H2O, water -> Ammonia + Aspartate  (cytosol)
   Genes: 2*(ASPGA1 [AT5G08100]) and 2*(ASPGB1 [AT3G16150])